Cardiolipin Biosynthesis CL(8:0/14:0/i-14:0/a-21:0) (SMP0674595)

Organism: Rattus norvegicus
Category: Metabolite Pathway / Metabolic
Propagated by homology from SMP0230381

Description:
Cardiolipin (CL) is an important component of the inner mitochondrial membrane where it constitutes about 20% of the total lipid composition. It is essential for the optimal function of numerous enzymes that are involved in mitochondrial energy metabolism (Wikipedia). Cardiolipin biosynthesis occurs mainly in the mitochondria, but there also exists an alternative synthesis route for CDP-diacylglycerol that takes place in the endoplasmic reticulum. This second route may supplement this pathway. All membrane-localized enzymes are coloured dark green in the image. First, dihydroxyacetone phosphate (or glycerone phosphate) from glycolysis is used by the cytosolic enzyme glycerol-3-phosphate dehydrogenase [NAD(+)] to synthesize sn-glycerol 3-phosphate. Second, the mitochondrial outer membrane enzyme glycerol-3-phosphate acyltransferase esterifies an acyl-group to the sn-1 position of sn-glycerol 3-phosphate to form 1-acyl-sn-glycerol 3-phosphate (lysophosphatidic acid or LPA). Third, the enzyme 1-acyl-sn-glycerol-3-phosphate acyltransferase converts LPA into phosphatidic acid (PA or 1,2-diacyl-sn-glycerol 3-phosphate) by esterifying an acyl-group to the sn-2 position of the glycerol backbone. PA is then transferred to the inner mitochondrial membrane to continue cardiolipin synthesis. Fourth, magnesium-dependent phosphatidate cytidylyltransferase catalyzes the conversion of PA into CDP-diacylglycerol. Fifth, CDP-diacylglycerol--glycerol-3-phosphate 3-phosphatidyltransferase synthesizes phosphatidylglycerophosphate (PGP). Sixth, phosphatidylglycerophosphatase and protein-tyrosine phosphatase dephosphorylates PGP to form phosphatidylglycerol (PG). Last, cardiolipin synthase catalyzes the synthesis of cardiolipin by transferring a phosphatidyl group from a second CDP-diacylglycerol to PG. It requires a divalent metal cation cofactor.

References:
PMID 15057822, PMID 22673903, PMID 15489334, PMID 15632090